One subsystem of JX_bin_39_pep (JianfengLiu1/Biohydrogen_GEMs_iMeta), a genome-scale metabolic model of an organism or community that the file does not name: 15 reactions and 7 genes.
The model file names no subsystems; reactions are grouped by the subsystem or pathway that their identifiers have in BiGG, VMH, KEGG or MetaCyc, so a group may be only a fragment of its pathway.

1. Dihydroxy-acid dehydratase (2,3-dihydroxy-3-methylbutanoate), EC 4.2.1.9
   (R)-2,3-Dihydroxy-3-methylbutanoate => 3-Methyl-2-oxobutanoate + H2O  (cytosol)
   Genes: JX_bin_39_GM000571
   Rhea 24809, 24810; KEGG R04441; MetaNetX MNXR97358

2. Valine transaminase, EC 2.6.1.42, 2.6.1.6
   2-Oxoglutarate + L-Valine <=> 3-Methyl-2-oxobutanoate + L-Glutamate  (cytosol)
   Genes: JX_bin_39_GM000570
   Rhea 24813, 24814; KEGG R01214; MetaNetX MNXR96230

3. Valine-pyruvate aminotransferase, EC 2.6.1.66
   3-Methyl-2-oxobutanoate + L-Alanine <=> Pyruvate + L-Valine  (cytosol)
   Rhea 22912, 22913; KEGG R01215; MetaNetX MNXR105217

4. 2-aceto-2-hydroxybutanoate synthase, EC 2.2.1.6
   2-Oxobutanoate + H+ + Pyruvate => (S)-2-Aceto-2-hydroxybutanoate + CO2  (cytosol)
   Genes: JX_bin_39_GM000146 or JX_bin_39_GM000384 or JX_bin_39_GM000386 or JX_bin_39_GM000387 or (JX_bin_39_GM000146 and JX_bin_39_GM000387) or (JX_bin_39_GM000386 and JX_bin_39_GM000387)
   Rhea 27654, 27655; KEGG R08648; MetaNetX MNXR95260

5. Ketol-acid reductoisomerase (2-Acetolactate), EC 1.1.1.86
   (S)-2-Aceto-2-hydroxybutanoate + H+ + NADPH <=> (R)-2,3-Dihydroxy-3-methylpentanoate + NADP+  (cytosol)
   Genes: JX_bin_39_GM000385
   Rhea 13493, 13494; MetaNetX MNXR100902

6. Dihydroxy-acid dehydratase (2,3-dihydroxy-3-methylpentanoate), EC 4.2.1.9
   (R)-2,3-Dihydroxy-3-methylpentanoate => (S)-3-Methyl-2-oxopentanoate + H2O  (cytosol)
   Genes: JX_bin_39_GM000571
   Rhea 27694, 27695; KEGG R05070; MetaNetX MNXR97359

7. Isoleucine transaminase, EC 2.6.1.42
   2-Oxoglutarate + L-Isoleucine <=> (S)-3-Methyl-2-oxopentanoate + L-Glutamate  (cytosol)
   Genes: JX_bin_39_GM000570
   Rhea 24801, 24802; KEGG R02199; MetaNetX MNXR96228

8. Leucine transaminase, EC 2.6.1.42, 2.6.1.6, 2.6.1.67
   2-Oxoglutarate + L-Leucine <=> 4-Methyl-2-oxopentanoate + L-Glutamate  (cytosol)
   Genes: JX_bin_39_GM000570
   Rhea 18321, 18322; KEGG R01090; MetaNetX MNXR96229

9. L leucine dehydrogenase, EC 1.4.1.9
   H2O + L-Leucine + NAD+ <=> 4-Methyl-2-oxopentanoate + H+ + NADH + Ammonium  (cytosol)
   Rhea 12220, 12221; KEGG R01088; MetaNetX MNXR101096

10. Acetolactate synthase, EC 2.2.1.6
   H+ + 2 Pyruvate => (S)-2-Acetolactate + CO2  (cytosol)
   Genes: JX_bin_39_GM000146 or JX_bin_39_GM000384 or JX_bin_39_GM000386 or JX_bin_39_GM000387 or (JX_bin_39_GM000146 and JX_bin_39_GM000387) or (JX_bin_39_GM000386 and JX_bin_39_GM000387)
   Rhea 25249, 25250; KEGG R00226; MetaNetX MNXR95271

11. Ketol-acid reductoisomerase (2,3-dihydroxy-3-methylbutanoate), EC 1.1.1.383, 1.1.1.86
   (R)-2,3-Dihydroxy-3-methylbutanoate + NADP+ <=> (S)-2-Acetolactate + H+ + NADPH  (cytosol)
   Genes: JX_bin_39_GM000385
   Rhea 22068, 22069; KEGG R04439; MetaNetX MNXR97523

12. 2-isopropylmalate synthase, EC 2.3.3.13
   3-Methyl-2-oxobutanoate + Acetyl-CoA + H2O => 3-Carboxy-3-hydroxy-4-methylpentanoate + CoA + H+  (cytosol)
   Rhea http://identifiers.org/rhea/21524,http://identifiers.org/rhea/21525,http://identifiers.org/rhea/21526,http://identifiers.org/rhea/21527

13. Isoleucine biosynthesi step i
   2-Oxobutanoate + Hydroxy ethyl Thiamin diphosphate => (S)-2-Aceto-2-hydroxybutanoate + Thiamine diphosphate  (cytosol)
   Genes: JX_bin_39_GM000384
   MetaNetX MNXR105294

14. 3-isopropylmalate dehydrogenase, EC 1.1.1.85
   3-Carboxy-2-hydroxy-4-methylpentanoate + NAD+ => 3-Carboxy-4-methyl-2-oxopentanoate + H+ + NADH  (cytosol)
   Rhea http://identifiers.org/rhea/10892,http://identifiers.org/rhea/10893,http://identifiers.org/rhea/10894,http://identifiers.org/rhea/10895

15. 2-Oxo-4-methyl-3-carboxypentanoate decarboxylation, EC 1.1.1.85
   3-Carboxy-4-methyl-2-oxopentanoate + H+ => 4-Methyl-2-oxopentanoate + CO2  (cytosol)
   Rhea http://identifiers.org/rhea/25078,http://identifiers.org/rhea/25079,http://identifiers.org/rhea/25080,http://identifiers.org/rhea/25081

Genes: JX_bin_39_GM000146, JX_bin_39_GM000384, JX_bin_39_GM000386, JX_bin_39_GM000387, JX_bin_39_GM000571, JX_bin_39_GM000570, JX_bin_39_GM000385

Subsystem: Valine, leucine, and isoleucine metabolism